gimme_context_specific_model_expression_data_hippocampus-development-human-brain-10XV2_gencode (ToruOkadaOi/GEMcon): Drug metabolism
Organism: Homo sapiens
4 reactions and 3 genes.
The model file names no subsystems; reactions are grouped by the subsystem or pathway that their identifiers have in BiGG, VMH, KEGG or MetaCyc, so a group may be only a fragment of its pathway.

reaction | equation | compartment | EC | gene rule | PMID
Efflux of 4-hydroxy-atorvastatin-lactone into portal blood | 4-hydroxy-atorvastatin-lactone / para-hydroxy-atorvastatin lactone [cytosol] <=> 4-hydroxy-atorvastatin-lactone / para-hydroxy-atorvastatin lactone [extracellular space] | several | - | - | -
Uptake of 4-hydroxy-atorvastatin-lactone into hepatocytes | 4-hydroxy-atorvastatin-lactone / para-hydroxy-atorvastatin lactone [extracellular space] + Bicarbonate [cytosol] <=> 4-hydroxy-atorvastatin-lactone / para-hydroxy-atorvastatin lactone [cytosol] + Bicarbonate [extracellular space] | several | - | SLCO1B1 or SLCO2B1 | -
Uptake of oxypurinol by hepatocytes | Oxypurinol [extracellular space] <=> Oxypurinol [cytosol] | several | - | SLC22A7 | -
Release of oxypurinol into portal blood | H+ [cytosol] + Oxypurinol [cytosol] <=> H+ [extracellular space] + Oxypurinol [extracellular space] | several | - | - | -

Genes: SLCO1B1, SLCO2B1, SLC22A7